Purine metabolism - Corynebacterium diphtheriae HC04
KEGG pathway cda00230
Organism: Corynebacterium diphtheriae HC04 (Prokaryotes > Bacteria > Actinomycetota > Corynebacterium)
Derived from the reference map by orthology, which does not show that the pathway is active here.
Class: Metabolism > Nucleotide metabolism

## De novo purine biosynthesis, PRPP + glutamine => IMP (module M00048, complete in this genome)
1. 5-Phospho-alpha-D-ribose 1-diphosphate + L-Glutamine => 5-Phosphoribosylamine. 5-Phosphoribosylamine + Diphosphate + L-Glutamate <=> L-Glutamine + 5-Phospho-alpha-D-ribose 1-diphosphate + H2O (R01072, EC 2.4.2.14). Catalysed by amidophosphoribosyltransferase: purF (CDHC04_1804).
2. 5-Phosphoribosylamine => 5'-Phosphoribosylglycinamide. ATP + 5-Phosphoribosylamine + Glycine <=> ADP + Orthophosphate + 5'-Phosphoribosylglycinamide (R04144, EC 6.3.4.13). Catalysed by phosphoribosylamine---glycine ligase: purD (CDHC04_1821).
3. 5'-Phosphoribosylglycinamide => 5'-Phosphoribosyl-N-formylglycinamide. 10-Formyltetrahydrofolate + 5'-Phosphoribosylglycinamide <=> Tetrahydrofolate + 5'-Phosphoribosyl-N-formylglycinamide (R04325, EC 2.1.2.2). Catalysed by phosphoribosylglycinamide formyltransferase 1: purN (CDHC04_0759). Alternatively: Formate + ATP + 5'-Phosphoribosylglycinamide <=> ADP + Orthophosphate + 5'-Phosphoribosyl-N-formylglycinamide (R06974, EC 6.3.1.21). Catalysed by phosphoribosylglycinamide formyltransferase 2: purT (CDHC04_1979).
4. 5'-Phosphoribosyl-N-formylglycinamide => 2-(Formamido)-N1-(5'-phosphoribosyl)acetamidine. ATP + 5'-Phosphoribosyl-N-formylglycinamide + L-Glutamine + H2O <=> ADP + Orthophosphate + 2-(Formamido)-N1-(5'-phosphoribosyl)acetamidine + L-Glutamate (R04463, EC 6.3.5.3). Catalysed by phosphoribosylformylglycinamidine synthase: purL (CDHC04_2054).
5. 2-(Formamido)-N1-(5'-phosphoribosyl)acetamidine => Aminoimidazole ribotide. ATP + 2-(Formamido)-N1-(5'-phosphoribosyl)acetamidine <=> ADP + Orthophosphate + Aminoimidazole ribotide (R04208, EC 6.3.3.1). Catalysed by phosphoribosylformylglycinamidine cyclo-ligase: purM (CDHC04_1803).
6. Aminoimidazole ribotide => 5-Carboxyamino-1-(5-phospho-D-ribosyl)imidazole. ATP + Aminoimidazole ribotide + HCO3- <=> ADP + Orthophosphate + 5-Carboxyamino-1-(5-phospho-D-ribosyl)imidazole (R07404, EC 6.3.4.18). Catalysed by 5-(carboxyamino)imidazole ribonucleotide synthase: purK (CDHC04_0568).
7. 5-Carboxyamino-1-(5-phospho-D-ribosyl)imidazole <=> 1-(5-Phospho-D-ribosyl)-5-amino-4-imidazolecarboxylate (R07405, EC 5.4.99.18). Catalysed by 5-(carboxyamino)imidazole ribonucleotide mutase: purE (CDHC04_0569).
8. 1-(5-Phospho-D-ribosyl)-5-amino-4-imidazolecarboxylate <=> 1-(5'-Phosphoribosyl)-5-amino-4-(N-succinocarboxamide)-imidazole. ATP + 1-(5-Phospho-D-ribosyl)-5-amino-4-imidazolecarboxylate + L-Aspartate <=> ADP + Orthophosphate + 1-(5'-Phosphoribosyl)-5-amino-4-(N-succinocarboxamide)-imidazole (R04591, EC 6.3.2.6). Catalysed by phosphoribosylaminoimidazole-succinocarboxamide synthase: purC (CDHC04_1815).
9. 1-(5'-Phosphoribosyl)-5-amino-4-(N-succinocarboxamide)-imidazole <=> 1-(5'-Phosphoribosyl)-5-amino-4-imidazolecarboxamide. 1-(5'-Phosphoribosyl)-5-amino-4-(N-succinocarboxamide)-imidazole <=> Fumarate + 1-(5'-Phosphoribosyl)-5-amino-4-imidazolecarboxamide (R04559, EC 4.3.2.2). Catalysed by adenylosuccinate lyase: purB (CDHC04_1816).
10. 1-(5'-Phosphoribosyl)-5-amino-4-imidazolecarboxamide => 1-(5'-Phosphoribosyl)-5-formamido-4-imidazolecarboxamide. 10-Formyltetrahydrofolate + 1-(5'-Phosphoribosyl)-5-amino-4-imidazolecarboxamide <=> Tetrahydrofolate + 1-(5'-Phosphoribosyl)-5-formamido-4-imidazolecarboxamide (R04560, EC 2.1.2.3). Catalysed by phosphoribosylaminoimidazolecarboxamide formyltransferase / IMP cyclohydrolase: purH (CDHC04_0760).
11. 1-(5'-Phosphoribosyl)-5-formamido-4-imidazolecarboxamide <=> IMP. IMP + H2O <=> 1-(5'-Phosphoribosyl)-5-formamido-4-imidazolecarboxamide (R01127, EC 3.5.4.10). Catalysed by phosphoribosylaminoimidazolecarboxamide formyltransferase / IMP cyclohydrolase: purH.

## Guanine ribonucleotide biosynthesis, IMP => GDP,GTP (module M00050, complete in this genome)
1. IMP => Xanthosine 5'-phosphate. IMP + NAD+ + H2O <=> Xanthosine 5'-phosphate + NADH + H+ (R01130, EC 1.1.1.205). Catalysed by IMP dehydrogenase: guaB (CDHC04_0485), CDHC04_0486.
2. Xanthosine 5'-phosphate => GMP. ATP + Xanthosine 5'-phosphate + Ammonia <=> AMP + Diphosphate + GMP (R01230, EC 6.3.5.2). Catalysed by GMP synthase (glutamine-hydrolysing): guaA (CDHC04_0499), CDHC04_1196. Alternatively: ATP + Xanthosine 5'-phosphate + L-Glutamine + H2O <=> AMP + Diphosphate + GMP + L-Glutamate (R01231, EC 6.3.5.2). Catalysed by GMP synthase (glutamine-hydrolysing): guaA, CDHC04_1196.
3. GMP <=> GDP. ATP + GMP <=> ADP + GDP (R00332, EC 2.7.4.8). Catalysed by guanylate kinase: gmk (CDHC04_1238).
4. GDP <=> GTP. ATP + GDP <=> ADP + GTP (R00330, EC 2.7.4.6). Catalysed by nucleoside-diphosphate kinase: ndk (CDHC04_1676).

## Adenine ribonucleotide biosynthesis, IMP => ADP,ATP (module M00049, complete in this genome)
1. IMP => N6-(1,2-Dicarboxyethyl)-AMP. GTP + IMP + L-Aspartate <=> GDP + Orthophosphate + N6-(1,2-Dicarboxyethyl)-AMP (R01135, EC 6.3.4.4). Catalysed by adenylosuccinate synthase: purA (CDHC04_1985).
2. N6-(1,2-Dicarboxyethyl)-AMP => AMP. N6-(1,2-Dicarboxyethyl)-AMP <=> Fumarate + AMP (R01083, EC 4.3.2.2). Catalysed by adenylosuccinate lyase: purB.
3. AMP <=> ADP. ATP + AMP <=> 2 ADP (R00127, EC 2.7.4.3). Catalysed by adenylate kinase: adk (CDHC04_0444).
4. ADP <=> ATP. ATP + NDP <=> ADP + Nucleoside triphosphate (R00331, EC 2.7.4.6). Catalysed by nucleoside-diphosphate kinase: ndk.

## Deoxyribonucleotide biosynthesis, ADP/GDP/CDP/UDP => dATP/dGTP/dCTP/dUTP (module M00053, complete in this genome)
1. ADP => dADP. dADP + Thioredoxin disulfide + H2O <=> Thioredoxin + ADP (R02017, EC 1.17.4.1). Catalysed by ribonucleoside-diphosphate reductase alpha chain: nrdE (CDHC04_1755); ribonucleoside-diphosphate reductase beta chain: nrdF1 (CDHC04_1752), nrdF2 (CDHC04_1809).
2. dADP <=> dATP. ATP + dADP <=> ADP + dATP (R01137, EC 2.7.4.6). Catalysed by nucleoside-diphosphate kinase: ndk.
3. New starting compound: GDP => dGDP. dGDP + Thioredoxin disulfide + H2O <=> GDP + Thioredoxin (R02019, EC 1.17.4.1). Catalysed by ribonucleoside-diphosphate reductase alpha chain: nrdE; ribonucleoside-diphosphate reductase beta chain: nrdF1, nrdF2.
4. dGDP <=> dGTP. ATP + dGDP <=> ADP + dGTP (R01857, EC 2.7.4.6). Catalysed by nucleoside-diphosphate kinase: ndk.
5. New starting compound: CDP => dCDP. dCDP + Thioredoxin disulfide + H2O <=> Thioredoxin + CDP (R02024, EC 1.17.4.1). Catalysed by ribonucleoside-diphosphate reductase alpha chain: nrdE; ribonucleoside-diphosphate reductase beta chain: nrdF1, nrdF2.
6. dCDP => dCTP. ATP + dCDP <=> ADP + dCTP (R02326, EC 2.7.4.6). Catalysed by nucleoside-diphosphate kinase: ndk.
7. New starting compound: UDP => dUDP. dUDP + Thioredoxin disulfide + H2O <=> Thioredoxin + UDP (R02018, EC 1.17.4.1). Catalysed by ribonucleoside-diphosphate reductase alpha chain: nrdE; ribonucleoside-diphosphate reductase beta chain: nrdF1, nrdF2.
8. dUDP => dUTP. ATP + dUDP <=> ADP + dUTP (R02331, EC 2.7.4.6). Catalysed by nucleoside-diphosphate kinase: ndk.

## Adenine ribonucleotide degradation, AMP => Urate (module M00958, partly present)
1. AMP => IMP. Reaction R00181. No gene is listed for this step.
2. IMP => Inosine. IMP + H2O <=> Inosine + Orthophosphate (R01126, EC 3.1.3.5). Catalysed by 5'-nucleotidase: CDHC04_1591.
3. From the substrate of step 1: AMP => Adenosine. AMP + H2O <=> Adenosine + Orthophosphate (R00183, EC 3.1.3.5). Catalysed by 5'-nucleotidase: CDHC04_1591.
4. Adenosine => Inosine. Adenosine + H2O <=> Inosine + Ammonia (R01560, EC 3.5.4.4). Catalysed by adenosine deaminase: CDHC04_0545; purine-nucleoside/S-methyl-5'-thioadenosine phosphorylase / adenosine deaminase: CDHC04_1506.
5. Inosine <=> Hypoxanthine. Inosine + Orthophosphate <=> Hypoxanthine + alpha-D-Ribose 1-phosphate (R01863, EC 2.4.2.1). Catalysed by purine-nucleoside phosphorylase: deoD (CDHC04_0187); purine-nucleoside/S-methyl-5'-thioadenosine phosphorylase / adenosine deaminase: CDHC04_1506.
6. Hypoxanthine => Xanthine. Reaction R01768 or R01769. No gene is listed for this step.
7. Xanthine => Urate. Reaction R02103 or R02107. No gene is listed for this step.

## Guanine ribonucleotide degradation, GMP => Urate (module M00959, partly present)
1. GMP => Guanosine. GMP + H2O <=> Guanosine + Orthophosphate (R01227, EC 3.1.3.5). Catalysed by 5'-nucleotidase: CDHC04_1591.
2. Guanosine <=> Guanine. Guanosine + Orthophosphate <=> Guanine + alpha-D-Ribose 1-phosphate (R02147, EC 2.4.2.1). Catalysed by purine-nucleoside phosphorylase: deoD; purine-nucleoside/S-methyl-5'-thioadenosine phosphorylase / adenosine deaminase: CDHC04_1506.
3. Guanine => Xanthine. Reaction R01676. No gene is listed for this step.
4. Xanthine => Urate. Reaction R02103 or R02107. No gene is listed for this step.

## Further reactions
* D-Ribose 5-phosphate => 5-Phospho-alpha-D-ribose 1-diphosphate. ATP + D-Ribose 5-phosphate <=> AMP + 5-Phospho-alpha-D-ribose 1-diphosphate (R01049, EC 2.7.6.1). Catalysed by ribose-phosphate pyrophosphokinase: prsA (CDHC04_0818).
* 1-(5'-Phosphoribosyl)-5-amino-4-imidazolecarboxamide <=> 5-Amino-4-imidazolecarboxyamide. 1-(5'-Phosphoribosyl)-5-amino-4-imidazolecarboxamide + Diphosphate <=> 5-Amino-4-imidazolecarboxyamide + 5-Phospho-alpha-D-ribose 1-diphosphate (R04378, EC 2.4.2.7). Catalysed by adenine phosphoribosyltransferase: apt (CDHC04_1274).
* Hypoxanthine => IMP. IMP + Diphosphate <=> Hypoxanthine + 5-Phospho-alpha-D-ribose 1-diphosphate (R01132, EC 2.4.2.8). Catalysed by hypoxanthine phosphoribosyltransferase: hpt (CDHC04_1876), hpt2 (CDHC04_1916).
* Adenine <=> Deoxyadenosine. Deoxyadenosine + Orthophosphate <=> Adenine + 2-Deoxy-D-ribose 1-phosphate (R02557, EC 2.4.2.1). Catalysed by purine-nucleoside phosphorylase: deoD.
* dAMP <=> dADP. ATP + dAMP <=> ADP + dADP (R01547, EC 2.7.4.3). Catalysed by adenylate kinase: adk.
* dAMP <=> Deoxyadenosine. dAMP + H2O <=> Deoxyadenosine + Orthophosphate (R02088, EC 3.1.3.5). Catalysed by 5'-nucleotidase: CDHC04_1591.
* Deoxyadenosine => Deoxyinosine. Deoxyadenosine + H2O <=> Deoxyinosine + Ammonia (R02556, EC 3.5.4.4). Catalysed by adenosine deaminase: CDHC04_0545.
* Deoxyinosine <=> Hypoxanthine. Deoxyinosine + Orthophosphate <=> Hypoxanthine + 2-Deoxy-D-ribose 1-phosphate (R02748, EC 2.4.2.1). Catalysed by purine-nucleoside phosphorylase: deoD.
* AMP <=> Adenine. AMP + Diphosphate <=> Adenine + 5-Phospho-alpha-D-ribose 1-diphosphate (R00190, EC 2.4.2.7). Catalysed by adenine phosphoribosyltransferase: apt.
* Inosine => Hypoxanthine. Inosine + H2O <=> Hypoxanthine + D-Ribose (R01770, EC 3.2.2.1, 3.2.2.2). Catalysed by purine nucleosidase: CDHC04_2240; inosine/uridine nucleosidase: iunH (CDHC04_1650).
* Adenosine => Adenine. Adenosine + H2O <=> Adenine + D-Ribose (R01245, EC 3.2.2.1). Catalysed by purine nucleosidase: CDHC04_2240.
* Adenosine <=> Adenine. Adenosine + Orthophosphate <=> Adenine + alpha-D-Ribose 1-phosphate (R01561, EC 2.4.2.1). Catalysed by purine-nucleoside phosphorylase: deoD; purine-nucleoside/S-methyl-5'-thioadenosine phosphorylase / adenosine deaminase: CDHC04_1506.
* Xanthine => Xanthosine 5'-phosphate. Xanthosine 5'-phosphate + Diphosphate <=> Xanthine + 5-Phospho-alpha-D-ribose 1-diphosphate (R02142, EC 2.4.2.8). Catalysed by hypoxanthine phosphoribosyltransferase: hpt, hpt2.
* Xanthosine 5'-phosphate => Xanthosine. Xanthosine 5'-phosphate + H2O <=> Xanthosine + Orthophosphate (R02719, EC 3.1.3.5). Catalysed by 5'-nucleotidase: CDHC04_1591.
* Xanthosine => Xanthine. Xanthosine + H2O <=> Xanthine + D-Ribose (R02143, EC 3.2.2.1). Catalysed by purine nucleosidase: CDHC04_2240.
* Xanthosine <=> Xanthine. Xanthosine + Orthophosphate <=> Xanthine + alpha-D-Ribose 1-phosphate (R02297, EC 2.4.2.1). Catalysed by purine-nucleoside phosphorylase: deoD.
* ADP => P1,P4-Bis(5'-adenosyl)tetraphosphate. ADP + ATP <=> Orthophosphate + P1,P4-Bis(5'-adenosyl)tetraphosphate (R00126, EC 2.7.7.53). Catalysed by ATP adenylyltransferase: CDHC04_1309.
* ATP => 3',5'-Cyclic AMP. ATP <=> 3',5'-Cyclic AMP + Diphosphate (R00089, EC 4.6.1.1). Catalysed by adenylate cyclase: cya (CDHC04_0248).
* ATP => dATP. ATP + Formate <=> dATP + CO2 + H2O (R11634, EC 1.1.98.6). Catalysed by ribonucleoside-triphosphate reductase (formate): CDHC04_0371.
* Guanosine => Guanine. Guanosine + H2O <=> Guanine + D-Ribose (R01677, EC 3.2.2.1). Catalysed by purine nucleosidase: CDHC04_2240.
* Guanine => GMP. GMP + Diphosphate <=> Guanine + 5-Phospho-alpha-D-ribose 1-diphosphate (R01229, EC 2.4.2.8). Catalysed by hypoxanthine phosphoribosyltransferase: hpt, hpt2.
* dGTP => dGMP. dGTP + H2O <=> dGMP + Diphosphate (R01855, EC 3.6.1.-). Catalysed by XTP/dITP diphosphohydrolase: CDHC04_1731.
* dGMP <=> Deoxyguanosine. dGMP + H2O <=> Deoxyguanosine + Orthophosphate (R01968, EC 3.1.3.5). Catalysed by 5'-nucleotidase: CDHC04_1591.
* dGMP <=> dGDP. ATP + dGMP <=> ADP + dGDP (R02090, EC 2.7.4.8). Catalysed by guanylate kinase: gmk.
* N6-Succino-2-amino-2'-deoxyadenylate => dZMP. N6-Succino-2-amino-2'-deoxyadenylate <=> dZMP + Fumarate (R12851, EC 4.3.2.2). Catalysed by adenylosuccinate lyase: purB.
* dZMP => dZDP. dZMP + ATP <=> dZDP + ADP (R12852, EC 2.7.4.8). Catalysed by guanylate kinase: gmk.
* dZDP => dZTP. dZDP + ATP <=> dZTP + ADP (R12853, EC 2.7.4.6). Catalysed by nucleoside-diphosphate kinase: ndk.
* Deoxyguanosine <=> Guanine. Deoxyguanosine + Orthophosphate <=> Guanine + 2-Deoxy-D-ribose 1-phosphate (R01969, EC 2.4.2.1). Catalysed by purine-nucleoside phosphorylase: deoD.
* dGTP => Deoxyguanosine. dGTP + H2O <=> Deoxyguanosine + Triphosphate (R01856, EC 3.1.5.1). Catalysed by dGTPase: dgt (CDHC04_1600).
* GTP => Guanosine 3'-diphosphate 5'-triphosphate. ATP + GTP <=> AMP + Guanosine 3'-diphosphate 5'-triphosphate (R00429, EC 2.7.6.5). Catalysed by GTP diphosphokinase / guanosine-3',5'-bis(diphosphate) 3'-diphosphatase: rel (CDHC04_1273).
* Guanosine 3'-diphosphate 5'-triphosphate <=> Guanosine 3',5'-bis(diphosphate). Guanosine 3'-diphosphate 5'-triphosphate + H2O <=> Guanosine 3',5'-bis(diphosphate) + Orthophosphate (R03409, EC 3.6.1.11, 3.6.1.40). Catalysed by exopolyphosphatase / guanosine-5'-triphosphate,3'-diphosphate pyrophosphatase: ppx2 (CDHC04_0835).
* Guanosine 3',5'-bis(diphosphate) <=> GDP. Guanosine 3',5'-bis(diphosphate) + H2O <=> GDP + Diphosphate (R00336, EC 3.1.7.2). Catalysed by GTP diphosphokinase / guanosine-3',5'-bis(diphosphate) 3'-diphosphatase: rel.
* GTP => 3',5'-Cyclic GMP. GTP <=> 3',5'-Cyclic GMP + Diphosphate (R00434, EC 4.6.1.1). Catalysed by adenylate cyclase: cya.
* GTP => dGTP. GTP + Formate <=> dGTP + CO2 + H2O (R11633, EC 1.1.98.6). Catalysed by ribonucleoside-triphosphate reductase (formate): CDHC04_0371.
* IDP <=> ITP. ATP + IDP <=> ADP + ITP (R00722, EC 2.7.4.6). Catalysed by nucleoside-diphosphate kinase: ndk.
* ITP => IMP. ITP + H2O <=> IMP + Diphosphate (R00720, EC 3.6.1.66). Catalysed by XTP/dITP diphosphohydrolase: CDHC04_1731.
* alpha-D-Ribose 1-phosphate <=> D-Ribose 5-phosphate (R01057, EC 5.4.2.2). Catalysed by phosphoglucomutase: pgm (CDHC04_1770).
* XTP => Xanthosine 5'-phosphate. XTP + H2O <=> Xanthosine 5'-phosphate + Diphosphate (R02720, EC 3.6.1.66). Catalysed by XTP/dITP diphosphohydrolase: CDHC04_1731.
* dIDP <=> dITP. ATP + dIDP <=> ADP + dITP (R03530, EC 2.7.4.6). Catalysed by nucleoside-diphosphate kinase: ndk.
* dITP => 2'-Deoxyinosine 5'-phosphate. dITP + H2O <=> 2'-Deoxyinosine 5'-phosphate + Diphosphate (R03531, EC 3.6.1.66). Catalysed by XTP/dITP diphosphohydrolase: CDHC04_1731.
* Adenylyl sulfate => P1,P4-Bis(5'-adenosyl)tetraphosphate. Adenylyl sulfate + ATP <=> Sulfate + P1,P4-Bis(5'-adenosyl)tetraphosphate (R01618, EC 2.7.7.53). Catalysed by ATP adenylyltransferase: CDHC04_1309.

## Compounds on the reference map, across all species
ATP; ADP; CO2; Ammonia; AMP; GDP; Glycine; DNA; GTP; RNA; Glyoxylate; 3'-Phosphoadenylyl sulfate; Adenosine 3',5'-bisphosphate; Sulfate; L-Glutamine; ITP; Urea; IDP; D-Ribose 5-phosphate; 5-Phospho-alpha-D-ribose 1-diphosphate; IMP; dATP; GMP; Adenine; Carbamoyl phosphate; dADP; Oxalate; Adenosine; Adenylyl sulfate; Guanine; Hypoxanthine; dGTP; HCO3-; Inosine; ADP-ribose; Deoxyguanosine; dAMP; dGDP; dGMP; Urate; Xanthine; Guanosine; Allantoate; Deoxyadenosine; 3',5'-Cyclic AMP; (S)-Ureidoglycolate; alpha-D-Ribose 1-phosphate; Xanthosine 5'-phosphate; XTP; Oxalureate; 3',5'-Cyclic GMP; Guanosine 3',5'-bis(diphosphate); P1,P4-Bis(5'-adenosyl)tetraphosphate; P1,P4-Bis(5'-guanosyl) tetraphosphate; dIDP; dITP; 3'-AMP; Oxamate; Xanthosine; (S)-Ureidoglycine; (R)(-)-Allantoin; (S)-Allantoin; 2',3'-Cyclic AMP; N-Formiminoglycine; 5-Phosphoribosylamine; Aminoimidazole ribotide; Adenosine tetraphosphate; Inosine 5'-tetraphosphate; N6-(1,2-Dicarboxyethyl)-AMP; 5'-Phosphoribosylglycinamide; 5-Amino-4-imidazolecarboxyamide; 5'-Phosphoribosyl-N-formylglycinamide; P1,P4-Bis(5'-xanthosyl) tetraphosphate; Guanosine 3'-diphosphate 5'-triphosphate; 2-(Formamido)-N1-(5'-phosphoribosyl)acetamidine; 1-(5'-Phosphoribosyl)-5-amino-4-imidazolecarboxamide; 1-(5'-Phosphoribosyl)-5-formamido-4-imidazolecarboxamide; 1-(5-Phospho-D-ribosyl)-5-amino-4-imidazolecarboxylate; 1-(5'-Phosphoribosyl)-5-amino-4-(N-succinocarboxamide)-imidazole; 5-Aminoimidazole; Deoxyinosine; Urate-3-ribonucleoside; 5-Ureido-4-imidazole carboxylate; 5-Amino-4-imidazole carboxylate; Acetyl adenylate; Guanosine 3'-phosphate; 2',3'-Cyclic GMP; Imidazolone; 2'-Deoxyinosine 5'-phosphate; P1,P3-Bis(5'-adenosyl) triphosphate; 5'-Benzoylphosphoadenosine; 5'-Butyrylphosphoinosine; 5-Hydroxyisourate; 5-Hydroxy-2-oxo-4-ureido-2,5-dihydro-1H-imidazole-5-carboxylate; 5-Carboxyamino-1-(5-phospho-D-ribosyl)imidazole; N6-Succino-2-amino-2'-deoxyadenylate; dZMP; dZDP; dZTP; 8-Hydroxyadenine; 2,8-Dihydroxyadenine

## Modules complete in this genome
* De novo purine biosynthesis, PRPP + glutamine => IMP (M00048)
* Adenine ribonucleotide biosynthesis, IMP => ADP,ATP (M00049)
* Guanine ribonucleotide biosynthesis, IMP => GDP,GTP (M00050)
* Deoxyribonucleotide biosynthesis, ADP/GDP/CDP/UDP => dATP/dGTP/dCTP/dUTP (M00053)
* PRPP biosynthesis, ribose-5P => PRPP (M00005)

## Related pathways
* Pentose phosphate pathway; Arginine biosynthesis; Alanine, aspartate and glutamate metabolism; Glycine, serine and threonine metabolism; Histidine metabolism; Glyoxylate and dicarboxylate metabolism; Thiamine metabolism; Riboflavin metabolism; Folate biosynthesis
